One subsystem of AGORA 1.03 Streptococcus australis ATCC 700641, a genome-scale metabolic model of Streptococcus australis ATCC 700641: 5 reactions and 5 genes.

1. Alanyl Aminopeptidase (Cys-Gly), EC 3.4.11.1, 3.4.11.2, 3.4.11.23
   L-cysteinylglycine + Water -> L-cysteine + Glycine  (cytosol)
   Genes: g.3629.peg.1715 or g.3629.peg.1253

2. Gamma-Glutamylcysteine Synthetase, EC 6.3.2.2
   ATP + L-cysteine + L-glutamate(1-) -> ADP + gamma-L-Glutamyl-L-cysteine + proton + hydrogenphosphate  (cytosol)
   Genes: g.3629.peg.944

3. Glutathione Synthetase, EC 6.3.2.3
   ATP + gamma-L-Glutamyl-L-cysteine + Glycine -> ADP + Reduced glutathione + proton + hydrogenphosphate  (cytosol)
   Genes: g.3629.peg.944

4. Glutathione Peroxidase
   2 Reduced glutathione + Hydrogen peroxide -> Oxidized glutathione + 2 Water  (cytosol)
   Genes: g.3629.peg.121 or g.3629.peg.121

5. glutathione disulfide reductase
   2 Reduced glutathione + Nicotinamide adenine dinucleotide phosphate <-> Oxidized glutathione + proton + Nicotinamide adenine dinucleotide phosphate - reduced  (cytosol)
   Genes: g.3629.peg.1850

Genes: g.3629.peg.1715, g.3629.peg.1253, g.3629.peg.944, g.3629.peg.121, g.3629.peg.1850

Subsystem: Glutathione metabolism